One subsystem of AGORA2 Ruminococcaceae nov ERR1022443, a genome-scale metabolic model of Ruminococcaceae nov ERR1022443, version 2.01: 44 reactions and 22 genes.

1. CDP-glycerol polyglycerophosphate glycerophosphotransferase
   N-Acetyl-beta-D-mannosaminyl-1,4-N-acetyl-D- glucosaminyldiphosphoundecaprenol + 45 CDPglycerol <-> 45 CMP + 45 H+ + Prenol-45n teichoic acid  (cytosol)
   MetaNetX MNXR28650

2. D-alanine-polyphosphoribitol ligase
   45 D-alanine + 45 ATP + Prenol-45n teichoic acid -> 45 AMP + 45 H2O + 45 Diphosphate + Prenol-45n teichoic acid-alanine substituted  (cytosol)
   MetaNetX MNXR28649

3. Teichoic acid D-alanine substituted export
   Peptidoglycan polymer (n-1 subunits) + Prenol-45n teichoic acid-alanine substituted <-> glycerol teichoic acid (n=45), linked, D-ala substituted + Undecaprenyl phosphate  (cytosol)
   Genes: unknown gene and (ERR1022443.contigs.RAST.CDS.1964 or ERR1022443.contigs.RAST.CDS.2220)
   MetaNetX MNXR28654

4. UDP-N-acetylglucosamine:undecaprenylphosphate N-acetylglucosamine -1-phosphate transferase, EC 2.7.8.33
   UDP-N-acetyl-alpha-D-glucosamine(2-) + Undecaprenyl phosphate -> UMP + Undecaprenyl diphospho N-acetyl-glucosamine  (cytosol)
   MetaNetX MNXR81467

5. Minor teichoic acid synthesis (n=30)
   H2O + 30 UDP-N-acetyl-D-galactosamine(2-) + 30 UDPglucose <-> minor teichoic acid (acetylgalactosamine glucose phosphate, n=30) + 30 UDP + 30 UMP  (cytosol)
   MetaNetX MNXR84311

6. teichuronic acid n=45 unlinked GalNAc-GlcA repeated
   45 UDP-N-acetyl-D-galactosamine(2-) + 45 UDP-D-glucuronate <-> 45 H+ + teichuronic acid (GlcA + GalNac, 45 repeating unit) + 45 UDP + 45 UMP  (cytosol)
   Genes: unknown genes and ERR1022443.contigs.RAST.CDS.2307
   MetaNetX MNXR67395

7. phospho-N-acetylmuramoyl-pentapeptide-transferase (gamma-glutamate), EC 2.7.8.13
   UDP-N-acetylmuramoyl-L-alanyl-gamma-D-glutamyl-L-lysyl-D-alanyl-D-alanine + Undecaprenyl phosphate -> Undecaprenyl-diphospho-N-acetylmuramoyl-L-alanyl-gamma-D-glutamyl-L-lysyl-D-alanyl-D-alanine + UMP  (cytosol)
   Genes: ERR1022443.contigs.RAST.CDS.1178
   MetaNetX MNXR55822

8. UDP-N-acetylglucosamine-N-acetylmuramyl-(pentapeptide)pyrophosphoryl-undecaprenol N-acetylglucosamine transferase, EC 2.4.1.227
   Undecaprenyl-diphospho-N-acetylmuramoyl-L-alanyl-gamma-D-glutamyl-L-lysyl-D-alanyl-D-alanine + UDP-N-acetyl-alpha-D-glucosamine(2-) -> H+ + Undecaprenyl-diphospho-N-acetylmuramoyl-(N-acetylglucosamine)-L-alanyl-gamma-D-glutamyl-L-lysyl-D-alanyl-D-alanine + UDP  (cytosol)
   Genes: ERR1022443.contigs.RAST.CDS.1181
   MetaNetX MNXR55984

9. glutamine synthetase (uaaGgla), EC 6.3.1.2
   ATP + Ammonium + Undecaprenyl-diphospho-N-acetylmuramoyl-(N-acetylglucosamine)-L-alanyl-gamma-D-glutamyl-L-lysyl-D-alanyl-D-alanine -> ADP + H+ + phosphate + Undecaprenyl-diphospho-N-acetylmuramoyl-(N-acetylglucosamine)-L-alanyl-D-isoglutaminyl-L-lysyl-D-alanyl-D-alanine  (cytosol)
   Genes: ERR1022443.contigs.RAST.CDS.1505 or ERR1022443.contigs.RAST.CDS.2804
   MetaNetX MNXR83020

10. phospho-N-acetylmuramoyl-pentapeptide-transferase (meso-2,6-diaminopimelate), EC 2.7.8.13
   Undecaprenyl phosphate + UDP-N-acetylmuramoyl-L-alanyl-D-glutamyl-meso-2,6-diaminopimeloyl-D-alanyl-D-alanine -> Undecaprenyl-diphospho-N-acetylmuramoyl-L-alanyl-D-glutamyl-meso-2,6-diaminopimeloyl-D-alanyl-D-alanine + UMP  (cytosol)
   Genes: ERR1022443.contigs.RAST.CDS.1178
   MetaNetX MNXR4101

11. UDP-N-acetylglucosamine-N-acetylmuramyl-(pentapeptide)pyrophosphoryl-undecaprenol N-acetylglucosamine transferase, EC 2.4.1.227
   UDP-N-acetyl-alpha-D-glucosamine(2-) + Undecaprenyl-diphospho-N-acetylmuramoyl-L-alanyl-D-glutamyl-meso-2,6-diaminopimeloyl-D-alanyl-D-alanine -> H+ + Undecaprenyl-diphospho-N-acetylmuramoyl-(N-acetylglucosamine)-L-ala-D-glu-meso-2,6-diaminopimeloyl-D-ala-D-ala + UDP  (cytosol)
   Genes: ERR1022443.contigs.RAST.CDS.1181
   MetaNetX MNXR55985

12. glutamine synthetase (uaagmda), EC 6.3.1.2
   ATP + Ammonium + Undecaprenyl-diphospho-N-acetylmuramoyl-(N-acetylglucosamine)-L-ala-D-glu-meso-2,6-diaminopimeloyl-D-ala-D-ala -> ADP + H+ + phosphate + Undecaprenyl-diphospho-N-acetylmuramoyl-(N-acetylglucosamine)-L-alanyl-D-glutaminyl-meso-2,6-diaminopimeloyl-D-alanyl-D-alanine  (cytosol)
   Genes: ERR1022443.contigs.RAST.CDS.1505 or ERR1022443.contigs.RAST.CDS.2804
   MetaNetX MNXR83021

13. Peptidoglycan subunit synthesis
   Peptidoglycan polymer (n-1 subunits) + H+ + Undecaprenyl-diphospho-N-acetylmuramoyl-(N-acetylglucosamine)-L-ala-D-glu-meso-2,6-diaminopimeloyl-D-ala-D-ala -> Peptidoglycan polymer (n subunits) + CO2 + Undecaprenyl diphosphate  (cytosol)
   Genes: ERR1022443.contigs.RAST.CDS.321
   MetaNetX MNXR67415

14. undecaprenyl-diphosphatase, EC 3.6.1.27
   H2O + Undecaprenyl diphosphate -> H+ + phosphate + Undecaprenyl phosphate  (cytosol)
   Genes: ERR1022443.contigs.RAST.CDS.1581
   MetaNetX MNXR55989

15. Teichoic acid glucose substituted export
   Peptidoglycan polymer (n-1 subunits) + Prenol-45n teichoic acid-glucose substituted <-> glycerol teichoic acid (n=45), linked, glucose substituted + Undecaprenyl phosphate  (cytosol)
   Genes: (ERR1022443.contigs.RAST.CDS.1964 or ERR1022443.contigs.RAST.CDS.2220) and unknown gene
   MetaNetX MNXR28653

16. Teichoic acid unsubstituted export
   Peptidoglycan polymer (n-1 subunits) + Prenol-45n teichoic acid <-> glycerol teichoic acid (n=45), linked, unsubstituted + Undecaprenyl phosphate  (cytosol)
   Genes: (ERR1022443.contigs.RAST.CDS.1964 or ERR1022443.contigs.RAST.CDS.2220) and unknown gene
   MetaNetX MNXR28652

17. Polyglycerol-phosphate alpha-glucosyltransferase
   Prenol-45n teichoic acid + 45 UDPglucose <-> 45 H+ + Prenol-45n teichoic acid-glucose substituted + 45 UDP  (cytosol)
   MetaNetX MNXR80491

18. glucosamine-1-phosphate N-acetyltransferase, EC 2.3.1.157
   Acetyl-CoA + D-Glucosamine 1-phosphate -> N-Acetyl-D-glucosamine 1-phosphate + CoA + H+  (cytosol)
   Genes: (ERR1022443.contigs.RAST.CDS.1365 or ERR1022443.contigs.RAST.CDS.1805) and ERR1022443.contigs.RAST.CDS.1805
   MetaNetX MNXR2417

19. glutamine synthetase (uaaAgld), EC 6.3.1.2
   ATP + Ammonium + Undecaprenyl-diphospho-N-acetylmuramoyl-(N-acetylglucosamine)-L-alanyl-D-glutamyl-L-lysyl-D-alanyl-D-alanine -> ADP + H+ + phosphate + Undecaprenyl-diphospho-N-acetylmuramoyl-(N-acetylglucosamine)-L-alanyl-D-glutaminyl-L-lysyl-D-alanyl-D-alanine  (cytosol)
   Genes: ERR1022443.contigs.RAST.CDS.1505 or ERR1022443.contigs.RAST.CDS.2804
   MetaNetX MNXR83019

20. Hexadecanoyl(palmitoyl)-glycerol-3-phosphate O-acyltransferase
   Glycerol 3-phosphate + fa6coa,Iso-C16:0 CoA Isohexadecanoyl-CoA <-> 1-hexadecanoyl-sn-glycerol 3-phosphate + CoA  (cytosol)
   Genes: (ERR1022443.contigs.RAST.CDS.1042 or ERR1022443.contigs.RAST.CDS.2553) and ERR1022443.contigs.RAST.CDS.2760
   MetaNetX MNXR80496

21. isoheptadecanoyl-UDP-glucosyltransferase (monoglucosyl)
   1,2-Diisoheptadecanoyl-sn-glycerol + UDPglucose <-> H+ + Monoglucosyl-1,2 diisoheptadecanoylglycerol + UDP  (cytosol)
   Genes: ERR1022443.contigs.RAST.CDS.2554
   MetaNetX MNXR80528

22. isoheptadecanoyl-UDP-glucosyltransferase (diglucosyl)
   Monoglucosyl-1,2 diisoheptadecanoylglycerol + UDPglucose <-> Diglucosyl-1,2 diisoheptadecanoylglycerol + H+ + UDP  (cytosol)
   Genes: ERR1022443.contigs.RAST.CDS.2554
   MetaNetX MNXR80519

23. isopentadecanoyl-UDP-glucosyltransferase (monoglucosyl)
   1,2-Diisopentadecanoyl-sn-glycerol + UDPglucose <-> H+ + Monoglucosyl-1,2 diisopentadecanoylglycerol + UDP  (cytosol)
   Genes: ERR1022443.contigs.RAST.CDS.2554
   MetaNetX MNXR80531

24. isopentadecanoyl-UDP-glucosyltransferase (diglucosyl)
   Monoglucosyl-1,2 diisopentadecanoylglycerol + UDPglucose <-> Diglucosyl-1,2 diisopentadecanoylglycerol + H+ + UDP  (cytosol)
   Genes: ERR1022443.contigs.RAST.CDS.2554
   MetaNetX MNXR80522

25. isotetradecanoyl-UDP-glucosyltransferase (monoglucosyl)
   1,2-Diisotetradecanoyl-sn-glycerol + UDPglucose <-> H+ + Monoglucosyl-1,2 diisotetradecanoylglycerol + UDP  (cytosol)
   Genes: ERR1022443.contigs.RAST.CDS.2554
   MetaNetX MNXR80530

26. isotetradecanoyl-UDP-glucosyltransferase (diglucosyl)
   Monoglucosyl-1,2 diisotetradecanoylglycerol + UDPglucose <-> Diglucosyl-1,2 diisotetradecanoylglycerol + H+ + UDP  (cytosol)
   Genes: ERR1022443.contigs.RAST.CDS.2554
   MetaNetX MNXR80521

27. isohexadecanoyl-UDP-glucosyltransferase (monoglucosyl)
   1,2-Diisohexadecanoyl-sn-glycerol + UDPglucose <-> H+ + Monoglucosyl-1,2 diisohexadecanoylglycerol + UDP  (cytosol)
   Genes: ERR1022443.contigs.RAST.CDS.2554
   MetaNetX MNXR80533

28. isohexadecanoyl-UDP-glucosyltransferase (diglucosyl)
   Monoglucosyl-1,2 diisohexadecanoylglycerol + UDPglucose <-> Diglucosyl-1,2 diisohexadecanoylglycerol + H+ + UDP  (cytosol)
   Genes: ERR1022443.contigs.RAST.CDS.2554
   MetaNetX MNXR80524

29. Myristoyl-UDP-glucosyltransferase monoglucosyl
   1,2-Diacyl-sn-glycerol (ditetradecanoyl, n-C14:0) + UDPglucose <-> H+ + Monoglucosyl-1,2 dimyristoylglycerol + UDP  (cytosol)
   Genes: ERR1022443.contigs.RAST.CDS.2554
   MetaNetX MNXR80526

30. Myristoyl-UDP-glucosyltransferase diglucosyl
   Monoglucosyl-1,2 dimyristoylglycerol + UDPglucose <-> Diglucosyl-1,2 dimyristoylglycerol + H+ + UDP  (cytosol)
   Genes: ERR1022443.contigs.RAST.CDS.2554
   MetaNetX MNXR80517

31. phosphoglucosamine mutase, EC 5.4.2.10
   D-Glucosamine 1-phosphate <-> D-Glucosamine 6-phosphate  (cytosol)
   Genes: ERR1022443.contigs.RAST.CDS.3013
   MetaNetX MNXR4183

32. Palmitoyl-UDP-glucosyltransferase monoglucosyl
   1,2-Diacyl-sn-glycerol (dihexadecanoyl, n-C16:0) + UDPglucose <-> H+ + Monoglucosyl-1,2 dipalmitoylglycerol + UDP  (cytosol)
   Genes: ERR1022443.contigs.RAST.CDS.2554
   MetaNetX MNXR80525

33. Palmitoyl-UDP-glucosyltransferase diglucosyl
   Monoglucosyl-1,2 dipalmitoylglycerol + UDPglucose <-> Diglucosyl-1,2 dipalmitoylglycerol + H+ + UDP  (cytosol)
   Genes: ERR1022443.contigs.RAST.CDS.2554
   MetaNetX MNXR80516

34. Stearoyl-glycerol-3-phosphate O-acyltransferase
   Glycerol 3-phosphate + Stearoyl-CoA (n-C18:0CoA) -> 1-octadecanoyl-sn-glycerol 3-phosphate + CoA  (cytosol)
   Genes: (ERR1022443.contigs.RAST.CDS.2553 or ERR1022443.contigs.RAST.CDS.1042) and ERR1022443.contigs.RAST.CDS.2760
   MetaNetX MNXR92341

35. Stearoyl-UDP-glucosyltransferase monoglucosyl
   1,2-Diacyl-sn-glycerol (dioctadecanoyl, n-C18:0) + UDPglucose -> H+ + Monoglucosyl-1,2 distearoylglycerol + UDP  (cytosol)
   Genes: ERR1022443.contigs.RAST.CDS.2554
   MetaNetX MNXR94335

36. Stearoyl-UDP-glucosyltransferase diglucosyl
   Monoglucosyl-1,2 distearoylglycerol + UDPglucose -> Diglucosyl-1,2 distearoylglycerol + H+ + UDP  (cytosol)
   Genes: ERR1022443.contigs.RAST.CDS.2554
   MetaNetX MNXR80518

37. Tetradecanoyl-CoA(myristoyl)-glycerol-3-phosphate O-acyltransferase
   Glycerol 3-phosphate + Tetradecanoyl-CoA (n-C14:0CoA) <-> 1-tetradecanoyl-sn-glycerol 3-phosphate + CoA  (cytosol)
   Genes: ERR1022443.contigs.RAST.CDS.2760 and (ERR1022443.contigs.RAST.CDS.1042 or ERR1022443.contigs.RAST.CDS.2553)
   MetaNetX MNXR28660

38. DTDP-4-Dehydrorhamnose 3, 5-Epimerase, EC 5.1.3.13
   dTDP-4-dehydro-6-deoxy-alpha-D-glucose(2-) -> dTDP-4-dehydro-6-deoxy-L-mannose(2-)  (cytosol)
   Genes: ERR1022443.contigs.RAST.CDS.2217
   MetaNetX MNXR74752

39. UDP-N-acetylenolpyruvoylglucosamine reductase, EC 1.1.1.158
   H+ + NADPH + UDP-N-acetyl-3-O-(1-carboxyvinyl)-D-glucosamine -> NADP+ + UDP-N-acetylmuramate  (cytosol)
   Genes: ERR1022443.contigs.RAST.CDS.742
   MetaNetX MNXR55988

40. UDP-N-acetylmuramoyl-L-alanine synthetase, EC 6.3.2.8
   L-alanine + ATP + UDP-N-acetylmuramate -> ADP + H+ + phosphate + UDP-N-acetylmuramoyl-L-alanine  (cytosol)
   Genes: ERR1022443.contigs.RAST.CDS.1559
   MetaNetX MNXR55986

41. UDP-N-acetylmuramoyl-L-alanyl-D-glutamate synthetase, EC 6.3.2.9
   ATP + D-Glutamate + UDP-N-acetylmuramoyl-L-alanine -> ADP + H+ + phosphate + UDP-N-acetylmuramoyl-L-alanyl-D-glutamate  (cytosol)
   Genes: ERR1022443.contigs.RAST.CDS.2636
   MetaNetX MNXR5205

42. UDP-N-acetylmuramoyl-L-alanyl-D-glutamyl-meso-2,6-diaminopimelate synthetase, EC 6.3.2.13
   meso-2,6-Diaminoheptanedioate + ATP + UDP-N-acetylmuramoyl-L-alanyl-D-glutamate -> ADP + H+ + phosphate + UDP-N-acetylmuramoyl-L-alanyl-D-gamma-glutamyl-meso-2,6-diaminopimelate  (cytosol)
   Genes: ERR1022443.contigs.RAST.CDS.1309
   MetaNetX MNXR5186

43. UDP-N-acetylmuramoyl-L-alanyl-D-glutamyl-meso-2,6-diaminopimeloyl-D-alanyl-D-alanine synthetase, EC 6.3.2.15
   D-Alanyl-D-alanine + ATP + UDP-N-acetylmuramoyl-L-alanyl-D-gamma-glutamyl-meso-2,6-diaminopimelate -> ADP + H+ + phosphate + UDP-N-acetylmuramoyl-L-alanyl-D-glutamyl-meso-2,6-diaminopimeloyl-D-alanyl-D-alanine  (cytosol)
   MetaNetX MNXR5251

44. Undecaprenyl diphosphate synthase, EC 2.5.1.31
   Farnesyl diphosphate + 8 Isopentenyl diphosphate -> 8 Diphosphate + Undecaprenyl diphosphate  (cytosol)
   Genes: ERR1022443.contigs.RAST.CDS.3037
   MetaNetX MNXR55990

Subsystem: Cell wall biosynthesis